# Fatty Acid Biosynthesis (SMP0429087)

Organism: Fusobacterium nucleatum subsp. vincentii 4_1_13
Category: Metabolite Pathway / Metabolic
Propagated by homology from SMP0000919

## Description
The fatty acid biosynthesis starts from acetyl-CoA reacting either with a holo-[acp] through a 3-oxoacyl-[acp] synthase 3 resulting in an acetyl-[acp] or react with hydrogen carbonate through an ATP driven acetyl-CoA carboxylase resulting in a malonyl-CoA. Malonyl-CoA reacts with a holo-acp] through a malonyl-CoA-ACP transacylase resulting in a malonyl-[acp]. This compound can react with a KASI protein resulting in an acetyl-[acp]. A malonyl-[acp] can also react with an acetyl-[acp] through KASI and KASII or with acetyl-CoA through a beta-ketoacyl-ACP synthase to produce an acetoacetyl-[acp]. An acetoacetyl-[acp] is also known as a 3-oxoacyl-[acp]. A 3-oxoacyl-[acp] is reduced through a NDPH mediated 3-oxoacyl-[acp] reductase resulting in a (3R)-3-hydroxyacyl-[acp] (R3 hydroxydecanoyl-[acp]) which can either join the fatty acid metabolism, be dehydrated by an 3R-hydroxymyristoyl-[acp] dehydratase to produce a trans-2-enoyl-[acp] or be dehydrated by a hydroxydecanoyl-[acp] to produce a trans-delta2 decenoyl-[acp]. Trans-2-enoyl-[acp] is reduced by a NADH driven enoyl-[acp] reductase resulting in a 2,3,4-saturated fatty acyl-[acp]. This product then reacts with malonyl-[acp] through KASI and KASII resulting in a holo-acyl carrier protein and a 3- oxoacyl-[acp]. Trans-delta2 decenoyl-[acp] reacts with a 3-hydroxydecanoyl-[acp] dehydrase producing a cis-delta 3-decenoyl-ACP. This product then reacts with KASI to produce a 3-oxo-cis-delta5-dodecenoyl-[acp], which in turn is reduced by a NADPH driven 3-oxoacyl-[acp] resulting in a 3R-hydroxy cis delta5-dodecenoyl-acp. This product is dehydrated by a (3R)-hydroxymyristoyl-[acp] dehydratase resulting in a trans-delta 3- cis-delta 5-dodecenoyl-[acp] which in turn is reduced by a NADH driven enoyl-[acp] reductase resulting in a cis-delta5-dodecenoyl-acp which becomes a metabolite of fatty acid metabolism